Pathway: Taurine and hypotaurine metabolism - Corynebacterium pseudotuberculosis I19
KEGG pathway cpx00430
Organism: Corynebacterium pseudotuberculosis I19 (Prokaryotes > Bacteria > Actinomycetota > Corynebacterium)
Derived from the reference map by orthology, which does not show that the pathway is active here.
Class: Metabolism > Metabolism of other amino acids

[Phosphate acetyltransferase-acetate kinase pathway, acetyl-CoA => acetate (module M00579, complete in this genome)]
(1) Acetyl-CoA <=> Acetyl phosphate. Acetyl-CoA + Orthophosphate <=> CoA + Acetyl phosphate (R00230, EC 2.3.1.8). Catalysed by phosphate acetyltransferase: CPI19_09285.
(2) Acetyl phosphate <=> Acetate. ATP + Acetate <=> ADP + Acetyl phosphate (R00315, EC 2.7.2.1). Catalysed by acetate kinase: CPI19_09280.

[Further reactions]
L-Alanine <=> Pyruvate. L-Alanine + NAD+ + H2O <=> Pyruvate + Ammonia + NADH + H+ (R00396, EC 1.4.1.1). Catalysed by alanine dehydrogenase: ald (CPI19_04755).

[Modules complete in this genome]
Phosphate acetyltransferase-acetate kinase pathway, acetyl-CoA => acetate (M00579)
